Carnobacterium_maltaromaticum_A41_bc85__testmultiplegenomes.RAST.fbamodel (TheMEMOLab/SalmonMicrobialGenomeAtlas_SMGA): Streptomycin biosynthesis
Organism: Carnobacterium maltaromaticum
7 reactions and 13 genes.
The model file names no subsystems; reactions are grouped by the subsystem or pathway that their identifiers have in BiGG, VMH, KEGG or MetaCyc, so a group may be only a fragment of its pathway.

reaction | equation | compartment | EC | gene rule | PMID
ATP:D-glucose 6-phosphotransferase | ATP + D-Glucose ⇌ ADP + H+ + D-glucose-6-phosphate | cytosol_0 | 2.7.1.1, 2.7.1.2 | Carnobacterium_maltaromaticum_A41_bc85__testmultiplegenomes.RAST.CDS.2414 | -
dTTP:alpha-D-glucose-1-phosphate thymidylyltransferase | Glucose-1-phosphate + TTP → PPi + dTDPglucose | cytosol_0 | 2.7.7.24 | Carnobacterium_maltaromaticum_A41_bc85__testmultiplegenomes.RAST.CDS.3140 or Carnobacterium_maltaromaticum_A41_bc85__testmultiplegenomes.RAST.CDS.3141 | -
dTDPglucose 4,6-hydro-lyase | dTDPglucose → H2O + dTDP-4-oxo-6-deoxy-D-glucose | cytosol_0 | 4.2.1.46 | Carnobacterium_maltaromaticum_A41_bc85__testmultiplegenomes.RAST.CDS.3138 | -
dTDP-4-dehydro-6-deoxy-D-glucose 3,5-epimerase | dTDP-4-oxo-6-deoxy-D-glucose ⇌ dTDP-4-oxo-L-rhamnose | cytosol_0 | 5.1.3.13 | Carnobacterium_maltaromaticum_A41_bc85__testmultiplegenomes.RAST.CDS.3139 | -
dTDP-6-deoxy-L-mannose:NADP+ 4-oxidoreductase | NADP + dTDP-rhamnose ⇌ NADPH + H+ + dTDP-4-oxo-L-rhamnose | cytosol_0 | 1.1.1.133 | Carnobacterium_maltaromaticum_A41_bc85__testmultiplegenomes.RAST.CDS.3137 | -
1D myo Inositol 3 phosphate phosphohydrolase | H2O + Inositol 3-phosphate → Phosphate + L-Inositol | cytosol_0 | 3.1.3.25 | Carnobacterium_maltaromaticum_A41_bc85__testmultiplegenomes.RAST.CDS.1626 | -
myo-Inositol:NAD+ 2-oxidoreductase | NAD + L-Inositol ⇌ NADH + H+ + 2-Inosose | cytosol_0 | 1.1.1.18 | (Carnobacterium_maltaromaticum_A41_bc85__testmultiplegenomes.RAST.CDS.867 or Carnobacterium_maltaromaticum_A41_bc85__testmultiplegenomes.RAST.CDS.2658) or (Carnobacterium_maltaromaticum_A41_bc85__testmultiplegenomes.RAST.CDS.2656 or Carnobacterium_maltaromaticum_A41_bc85__testmultiplegenomes.RAST.CDS.858 or Carnobacterium_maltaromaticum_A41_bc85__testmultiplegenomes.RAST.CDS.2655 or Carnobacterium_maltaromaticum_A41_bc85__testmultiplegenomes.RAST.CDS.859) or (Carnobacterium_maltaromaticum_A41_bc85__testmultiplegenomes.RAST.CDS.2658 or Carnobacterium_maltaromaticum_A41_bc85__testmultiplegenomes.RAST.CDS.867) | -